Glycine and Serine Metabolism in an organism or community that the file does not name
Subsystem of draft (petemeng/metagenomics-best-practices), a genome-scale metabolic model of an organism or community that the file does not name. It holds 12 reactions and 13 genes.
The model file names no subsystems; reactions are grouped by the subsystem or pathway that their identifiers have in BiGG, VMH, KEGG or MetaCyc, so a group may be only a fragment of its pathway.

- (S)-2-Hydroxyglutarate + NAD+ <=> 2-Oxoglutarate + H+ + NADH in the cytosol. (S)-alpha-hydroxyglutarate dehydrogenase (EC 1.1.1.272, 1.1.1.399), no gene assigned.
- NADP+ + D-Serine <=> 2-Aminomalonate semialdehyde + H+ + NADPH in the cytosol. D-serine dehydrogenase, encoded by SGB_021__k141_28690_1.
- NADP+ + L-Serine <=> 2-Aminomalonate semialdehyde + H+ + NADPH in the cytosol. L-serine dehydrogenase (EC 1.1.1.276), encoded by SGB_021__k141_1197_16 or SGB_021__k141_28690_1.
- ATP + (R)-Glycerate => D-Glycerate 2-phosphate + ADP + H+ in the cytosol. Glycerate kinase (EC 2.7.1.165, 2.7.1.31), encoded by SGB_021__k141_46679_35.
- L-Aspartate 4-semialdehyde + H+ + NADH => L-Homoserine + NAD+ in the cytosol. Homoserine dehydrogenase  NADH   irreversible (EC 1.1.1.3), encoded by SGB_021__k141_50852_1.
- 3-Phospho-D-glycerate + NAD+ => 3-Phosphohydroxypyruvate + H+ + NADH in the cytosol. Phosphoglycerate dehydrogenase (EC 1.1.1.95), encoded by SGB_021__k141_45268_14 or SGB_021__k141_53745_9.
- 3-Phosphohydroxypyruvate + L-Glutamate => 2-Oxoglutarate + O-Phospho-L-serine in the cytosol. Phosphoserine transaminase (EC 2.6.1.52), encoded by SGB_021__k141_53745_8.
- H2O + O-Phospho-L-serine => Phosphate + L-Serine in the cytosol. Phosphoserine phosphatase (L-serine) (EC 3.1.3.3), encoded by SGB_021__k141_3018_19 or SGB_021__k141_55680_4.
- L-Serine + 5,6,7,8-Tetrahydrofolate <=> Glycine + H2O + 5,10-Methylenetetrahydrofolate in the cytosol. Glycine hydroxymethyltransferase, reversible (EC 2.1.2.1), encoded by SGB_021__k141_15620_8.
- Acetyl-CoA + Glycine <=> L-2-Amino-3-oxobutanoate + CoA in the cytosol. Glycine C-acetyltransferase (EC 2.3.1.29, 2.3.1.37), no gene assigned.
- L-Serine => Ammonium + Pyruvate in the cytosol. L-serine deaminase (EC 4.3.1.15, 4.3.1.17, 4.3.1.19), encoded by SGB_021__k141_2835_44 or SGB_021__k141_5003_1.
- (S)-2-Hydroxyglutarate + O2 => 2-Oxoglutarate + Hydrogen peroxide in the cytosol. S-2-hydroxyglutarate oxidase, encoded by SGB_021__k141_57152_8.

Genes: SGB_021__k141_28690_1, SGB_021__k141_15620_8, SGB_021__k141_46679_35, SGB_021__k141_50852_1, SGB_021__k141_1197_16, SGB_021__k141_45268_14, SGB_021__k141_53745_9, SGB_021__k141_53745_8, SGB_021__k141_3018_19, SGB_021__k141_55680_4, SGB_021__k141_2835_44, SGB_021__k141_5003_1, SGB_021__k141_57152_8